One subsystem of Lactobacillus salivarius strain KLW003 (Tjmoutinho/Lactobacillus), a genome-scale metabolic model of Ligilactobacillus salivarius: 7 reactions and 4 genes.
The model file names no subsystems; reactions are grouped by the subsystem or pathway that their identifiers have in BiGG, VMH, KEGG or MetaCyc, so a group may be only a fragment of its pathway.

reaction | equation | compartment | EC | gene rule | PMID
UDP-N-acetylmuramoyl-L-alanyl-D-glutamate:L-lysine gamma-ligase (ADP-forming) | ATP + L-Lysine + UDP-N-acetylmuramoyl-L-alanyl-D-glutamate <=> ADP + Phosphate + H+ + UDP-N-acetylmuramoyl-L-alanyl-D-glutamyl-L-lysine | cytosol | 6.3.2.7 | 1624__SBML_DOT^SBML_DOT__peg_._1909 | -
Undecaprenyl-diphosphate phosphohydrolase | H2O + Bactoprenyl diphosphate => Phosphate + 2 H+ + Undecaprenylphosphate | cytosol | 3.6.1.27 | - | -
UDPMurAc(oyl-L-Ala-D-gamma-Glu-L-Lys-D-Ala-D-Ala):undecaprenyl-phosphate phospho-N-acetylmuramoyl-pentapeptide-transferase | Undecaprenylphosphate + UDPMurAc(oyl-L-Ala-D-gamma-Glu-L-Lys-D-Ala-D-Ala) <=> UMP + MurAc(oyl-L-Ala-D-gamma-Glu-L-Lys-D-Ala-D-Ala)-diphospho- undecaprenol | cytosol | 2.7.8.13 | 1624__SBML_DOT^SBML_DOT__peg_._869 | -
UDP-N-acetylmuramoyl-L-alanyl-gamma-D-glutamyl-meso-2,6-diaminopimeloyl-D-alanyl-D-alanine:undecaprenyl-phosphate phospho-N-acetylmuramoyl-pentapeptide-transferase | Undecaprenylphosphate + UDP-N-acetylmuramoyl-L-alanyl-D-glutamyl-6-carboxy-L-lysyl-D-alanyl- D-alanine <=> UMP + Undecaprenyl-diphospho-N-acetylmuramoyl-L-alanyl-D-glutamyl-meso-2-6-diaminopimeloyl-D-alanyl-D-alanine | cytosol | 2.7.8.13 | 1624__SBML_DOT^SBML_DOT__peg_._869 | -
UDP-N-acetyl-D-glucosamine:undecaprenyl-diphospho-N-acetylmuramoyl-L-alanyl-gamma-D-glutamyl-meso-2,6-diaminopimeloyl-D-alanyl-D-alanine 4-beta-N-acetylglucosaminlytransferase | UDP-N-acetylglucosamine + Undecaprenyl-diphospho-N-acetylmuramoyl-L-alanyl-D-glutamyl-meso-2-6-diaminopimeloyl-D-alanyl-D-alanine <=> UDP + Undecaprenyl-diphospho-N-acetylmuramoyl--N-acetylglucosamine-L-ala-D-glu-meso-2-6-diaminopimeloyl-D-ala-D-ala | cytosol | 2.4.1.227 | 1624__SBML_DOT^SBML_DOT__peg_._871 | -
UDP-N-acetyl-D-glucosamine:N-acetyl-alpha-D-muramyl(oyl-L-Ala-gamma-D-Glu-L-Lys-D-Ala-D-Ala)-diphosphoundecaprenol 4-beta-N-acetylglucosaminlytransferase | UDP-N-acetylglucosamine + MurAc(oyl-L-Ala-D-gamma-Glu-L-Lys-D-Ala-D-Ala)-diphospho- undecaprenol <=> UDP + Undecaprenyl-diphospho-N-acetylmuramoyl-(N-acetylglucosamine)-L-alanyl-gamma-D-glutamyl-L-lysyl-D-alanyl-D-alanine | cytosol | 2.4.1.227 | 1624__SBML_DOT^SBML_DOT__peg_._871 | -
Undecaprenyl-diphospho-N-acetylmuramoyl-(N-acetylglucosamine)-L-alanyl-gamma-D-glutamyl-L-lysyl-D-alanyl-D-alanine:ammonia ligase (ADP-forming) | ATP + NH3 + Undecaprenyl-diphospho-N-acetylmuramoyl-(N-acetylglucosamine)-L-alanyl-gamma-D-glutamyl-L-lysyl-D-alanyl-D-alanine => ADP + Phosphate + H+ + Undecaprenyl-diphospho-N-acetylmuramoyl-(N-acetylglucosamine)-L-alanyl-D-isoglutaminyl-L-lysyl-D-alanyl-D-alanine | cytosol | 6.3.5.- | 1624__SBML_DOT^SBML_DOT__peg_._1918 | -

Subsystem: Peptidoglycan biosynthesis